One subsystem of GCF_001423465 (apachecolab/GEM-Generation-Pipeline), a genome-scale metabolic model of an organism or community that the file does not name: 51 reactions and 39 genes.
The model file names no subsystems; reactions are grouped by the subsystem or pathway that their identifiers have in BiGG, VMH, KEGG or MetaCyc, so a group may be only a fragment of its pathway.

1. 3-hydroxyacyl-[acyl-carrier-protein] dehydratase (n-C8:0), EC 2.3.1.-, 2.3.1.85, 2.3.1.86, 4.2.1.58, 4.2.1.59, 4.2.1.61
   (R)-3-Hydroxyoctanoyl-[acyl-carrier protein] => H2O + Trans-Oct-2-enoyl-[acyl-carrier protein]  (cytosol)
   Genes: WP_043185101.1 or WP_049861013.1

2. Enoyl-[acyl-carrier-protein] reductase (NADH) (n-C8:0), EC 2.3.1.-
   H+ + Nicotinamide adenine dinucleotide - reduced + Trans-Oct-2-enoyl-[acyl-carrier protein] => Nicotinamide adenine dinucleotide + Octanoyl-ACP (n-C8:0ACP)  (cytosol)
   Genes: WP_043185915.1

3. Fatty-acyl-ACP hydrolase, EC 3.1.2.21
   H2O + Octanoyl-ACP (n-C8:0ACP) => Acyl carrier protein + H+ + Octanoate (n-C8:0)  (cytosol)
   Genes: WP_056845081.1

4. Acyl-[acyl-carrier-protein] synthetase  (n-C14:1), EC 6.2.1.20
   Acyl carrier protein + ATP + Tetradecenoate (n-C14:1) => AMP + Diphosphate + Cis-tetradec-7-enoyl-[acyl-carrier protein] (n-C14:1)  (cytosol)
   Genes: WP_049862239.1

5. Fatty-acyl-ACP hydrolase, EC 3.1.2.14
   H2O + Cis-tetradec-7-enoyl-[acyl-carrier protein] (n-C14:1) => Acyl carrier protein + H+ + Tetradecenoate (n-C14:1)  (cytosol)
   Genes: WP_056844326.1 or WP_056845081.1

6. Acyl-[acyl-carrier-protein] synthetase  (n-C16:1)
   Acyl carrier protein + ATP + Hexadecenoate (n-C16:1) => AMP + Cis-hexadec-9-enoyl-[acyl-carrier protein] (n-C16:1) + Diphosphate  (cytosol)
   Genes: WP_049862239.1

7. Fatty-acyl-ACP hydrolase, EC 3.1.2.14
   H2O + Cis-hexadec-9-enoyl-[acyl-carrier protein] (n-C16:1) => Acyl carrier protein + H+ + Hexadecenoate (n-C16:1)  (cytosol)
   Genes: WP_056844326.1 or WP_056845081.1

8. Acyl-[acyl-carrier-protein] synthetase  (n-C12:0), EC 6.2.1.
   Acyl carrier protein + ATP + Dodecanoate (n-C12:0) => AMP + Dodecanoyl-ACP (n-C12:0ACP) + Diphosphate  (cytosol)
   Genes: WP_049862239.1

9. Fatty-acyl-ACP hydrolase, EC 3.1.2.21
   Dodecanoyl-ACP (n-C12:0ACP) + H2O => Acyl carrier protein + Dodecanoate (n-C12:0) + H+  (cytosol)
   Genes: WP_056844326.1 or WP_056845081.1

10. Acyl-[acyl-carrier-protein] synthetase  (n-C8:0), EC 6.2.1.
   Acyl carrier protein + ATP + Octanoate (n-C8:0) => AMP + Octanoyl-ACP (n-C8:0ACP) + Diphosphate  (cytosol)
   Genes: WP_049862239.1

11. Enoyl-[acyl-carrier-protein] reductase (NADPH) (n-C8:0), EC 2.3.1.86
   H+ + Nicotinamide adenine dinucleotide phosphate - reduced + Trans-Oct-2-enoyl-[acyl-carrier protein] => Nicotinamide adenine dinucleotide phosphate + Octanoyl-ACP (n-C8:0ACP)  (cytosol)
   Genes: WP_043185915.1

12. D-alanine-D-alanine ligase (reversible), EC 6.3.2.4
   2 D-Alanine + ATP <=> ADP + D-Alanyl-D-alanine + H+ + Phosphate  (cytosol)
   Genes: WP_056845054.1

13. UDP-N-acetylmuramoyl-L-alanyl-D-glutamyl-meso-2,6-diaminopimeloyl-D-alanyl-D-alanine synthetase, EC 6.3.2.10
   D-Alanyl-D-alanine + ATP + UDP-N-acetylmuramoyl-L-alanyl-D-gamma-glutamyl-meso-2,6-diaminopimelate => ADP + H+ + Phosphate + UDP-N-acetylmuramoyl-L-alanyl-D-glutamyl-meso-2,6-diaminopimeloyl-D-alanyl-D-alanine  (cytosol)
   Genes: WP_056845052.1

14. Phospho-N-acetylmuramoyl-pentapeptide-transferase (meso-2,6-diaminopimelate), EC 2.7.8.13
   Undecaprenyl phosphate + UDP-N-acetylmuramoyl-L-alanyl-D-glutamyl-meso-2,6-diaminopimeloyl-D-alanyl-D-alanine => Undecaprenyl-diphospho-N-acetylmuramoyl-L-alanyl-D-glutamyl-meso-2,6-diaminopimeloyl-D-alanyl-D-alanine + UMP  (cytosol)
   Genes: WP_043186836.1

15. UDP-N-acetylglucosamine-N-acetylmuramyl-(pentapeptide)pyrophosphoryl-undecaprenol N-acetylglucosamine transferase, EC 2.4.1.227
   UDP-N-acetyl-D-glucosamine + Undecaprenyl-diphospho-N-acetylmuramoyl-L-alanyl-D-glutamyl-meso-2,6-diaminopimeloyl-D-alanyl-D-alanine => H+ + Undecaprenyl-diphospho-N-acetylmuramoyl-(N-acetylglucosamine)-L-ala-D-glu-meso-2,6-diaminopimeloyl-D-ala-D-ala + UDP  (cytosol)
   Genes: WP_049860621.1

16. Ethanolamine ammonia-lyase, EC 4.3.1.7
   Ethanolamine => Acetaldehyde + Ammonium  (cytosol)
   Genes: WP_056842795.1 and WP_056842796.1

17. Fatty-acid-CoA ligase (decanoate transport via vectoral Co-A coupling)
   ATP [cytosol] + Coenzyme A [cytosol] + Decanoate (n-C10:0) [periplasm] + H+ [periplasm] => AMP [cytosol] + Decanoyl-CoA (n-C10:0CoA) [cytosol] + H+ [cytosol] + Diphosphate [cytosol]
   Genes: WP_056842284.1 or WP_056842665.1 or WP_056843306.1 or WP_056843307.1

18. Fatty-acid-CoA thioesterase (decanoate), EC 3.1.2.2
   Decanoyl-CoA (n-C10:0CoA) + H2O => Coenzyme A + Decanoate (n-C10:0) + H+  (cytosol)
   Genes: WP_049860899.1 or WP_056843619.1

19. Fatty-acid-CoA ligase (dodecanoate transport via vectoral Co-A coupling)
   ATP [cytosol] + Coenzyme A [cytosol] + Dodecanoate (n-C12:0) [periplasm] + H+ [periplasm] => AMP [cytosol] + Dodecanoyl-CoA (n-C12:0CoA) [cytosol] + H+ [cytosol] + Diphosphate [cytosol]
   Genes: WP_056842284.1 or WP_056842665.1 or WP_056843306.1 or WP_056843307.1

20. Fatty-acid-CoA thioesterase (dodecanoate), EC 3.1.2.2
   Dodecanoyl-CoA (n-C12:0CoA) + H2O => Coenzyme A + Dodecanoate (n-C12:0) + H+  (cytosol)
   Genes: WP_049860899.1 or WP_056843619.1

21. Fatty-acid-CoA ligase (tetradecanoate transport via vectoral Co-A coupling)
   ATP [cytosol] + Coenzyme A [cytosol] + H+ [periplasm] + Tetradecanoate (n-C14:0) [periplasm] => AMP [cytosol] + H+ [cytosol] + Diphosphate [cytosol] + Tetradecanoyl-CoA (n-C14:0CoA) [cytosol]
   Genes: WP_056842284.1 or WP_056842665.1 or WP_056843306.1 or WP_056843307.1

22. Fatty-acid-CoA thioesterase (tetradecanoate), EC 3.1.2.2
   H2O + Tetradecanoyl-CoA (n-C14:0CoA) => Coenzyme A + H+ + Tetradecanoate (n-C14:0)  (cytosol)
   Genes: WP_049860411.1 or WP_049860899.1 or WP_056843619.1

23. Fatty-acid-CoA ligase (tetradecenoate transport via vectoral Co-A coupling)
   ATP [cytosol] + Coenzyme A [cytosol] + H+ [periplasm] + Tetradecenoate (n-C14:1) [periplasm] => AMP [cytosol] + H+ [cytosol] + Diphosphate [cytosol] + Tetradecenoyl-CoA (n-C14:1CoA) [cytosol]
   Genes: WP_056842284.1 or WP_056842665.1 or WP_056843306.1 or WP_056843307.1

24. Fatty-acid-CoA thioesterase (tetradecenoate)
   H2O + Tetradecenoyl-CoA (n-C14:1CoA) => Coenzyme A + H+ + Tetradecenoate (n-C14:1)  (cytosol)
   Genes: WP_049860899.1 or WP_056843619.1

25. Fatty-acid-CoA ligase (hexadecanoate transport via vectoral Co-A coupling)
   ATP [cytosol] + Coenzyme A [cytosol] + H+ [periplasm] + Hexadecanoate (n-C16:0) [periplasm] => AMP [cytosol] + H+ [cytosol] + Palmitoyl-CoA (n-C16:0CoA) [cytosol] + Diphosphate [cytosol]
   Genes: WP_056842284.1 or WP_056842665.1 or WP_056843306.1 or WP_056843307.1

26. Fatty-acid-CoA thioesterase (hexadecanoate), EC 3.1.2.2, 3.1.2.22
   H2O + Palmitoyl-CoA (n-C16:0CoA) => Coenzyme A + H+ + Hexadecanoate (n-C16:0)  (cytosol)
   Genes: WP_049860411.1 or WP_049860899.1 or WP_056843619.1

27. Fatty-acid-CoA ligase (hexadecenoate transport via vectoral Co-A coupling)
   ATP [cytosol] + Coenzyme A [cytosol] + H+ [periplasm] + Hexadecenoate (n-C16:1) [periplasm] => AMP [cytosol] + H+ [cytosol] + Hexadecenoyl-CoA (n-C16:1CoA) [cytosol] + Diphosphate [cytosol]
   Genes: WP_056842284.1 or WP_056842665.1 or WP_056843306.1 or WP_056843307.1

28. Fatty-acid-CoA thioesterase (hexadecenoate)
   H2O + Hexadecenoyl-CoA (n-C16:1CoA) => Coenzyme A + H+ + Hexadecenoate (n-C16:1)  (cytosol)
   Genes: WP_049860411.1 or WP_049860899.1 or WP_056843619.1

29. Fatty-acid-CoA ligase (octadecanoate transport via vectoral Co-A coupling)
   ATP [cytosol] + Coenzyme A [cytosol] + H+ [periplasm] + Octadecanoate (n-C18:0) [periplasm] => AMP [cytosol] + H+ [cytosol] + Diphosphate [cytosol] + Stearoyl-CoA (n-C18:0CoA) [cytosol]
   Genes: WP_056842284.1 or WP_056842665.1 or WP_056843306.1 or WP_056843307.1

30. Fatty-acid-CoA thioesterase (octadecanoate), EC 3.1.2.2
   H2O + Stearoyl-CoA (n-C18:0CoA) => Coenzyme A + H+ + Octadecanoate (n-C18:0)  (cytosol)
   Genes: WP_049860899.1 or WP_056842286.1 or WP_056843619.1

31. Fatty-acid-CoA ligase (octadecenoate transport via vectoral Co-A coupling)
   ATP [cytosol] + Coenzyme A [cytosol] + H+ [periplasm] + Octadecenoate (n-C18:1) [periplasm] => AMP [cytosol] + H+ [cytosol] + Octadecenoyl-CoA (n-C18:1CoA) [cytosol] + Diphosphate [cytosol]
   Genes: WP_056842284.1 or WP_056842665.1 or WP_056843306.1 or WP_056843307.1

32. Fatty-acid-CoA thioesterase (octadecenoate)
   H2O + Octadecenoyl-CoA (n-C18:1CoA) => Coenzyme A + H+ + Octadecenoate (n-C18:1)  (cytosol)
   Genes: WP_049860899.1 or WP_056843619.1

33. Fatty-acid-CoA ligase (hexanoate transport via vectoral Co-A coupling)
   ATP [cytosol] + Coenzyme A [cytosol] + H+ [periplasm] + Hexanoate (n-C6:0) [periplasm] => AMP [cytosol] + H+ [cytosol] + Hexanoyl-CoA (n-C6:0CoA) [cytosol] + Diphosphate [cytosol]
   Genes: WP_056842284.1 or WP_056842665.1 or WP_056843306.1 or WP_056843307.1

34. Fatty-acid-CoA thioesterase (hexanoate)
   H2O + Hexanoyl-CoA (n-C6:0CoA) => Coenzyme A + H+ + Hexanoate (n-C6:0)  (cytosol)
   Genes: WP_049860899.1 or WP_056843619.1

35. Fatty-acid-CoA ligase (octanoate transport via vectoral Co-A coupling)
   ATP [cytosol] + Coenzyme A [cytosol] + H+ [periplasm] + Octanoate (n-C8:0) [periplasm] => AMP [cytosol] + H+ [cytosol] + Octanoyl-CoA (n-C8:0CoA) [cytosol] + Diphosphate [cytosol]
   Genes: WP_056842284.1 or WP_056842665.1 or WP_056843306.1 or WP_056843307.1

36. Fatty-acid-CoA thioesterase (octanoate)
   H2O + Octanoyl-CoA (n-C8:0CoA) => Coenzyme A + H+ + Octanoate (n-C8:0)  (cytosol)
   Genes: WP_049860899.1 or WP_056843619.1

37. Glucosamine-1-phosphate N-acetyltransferase, EC 2.3.1.157, 2.3.1.4
   Acetyl-CoA + D-Glucosamine 1-phosphate => N-Acetyl-D-glucosamine 1-phosphate + Coenzyme A + H+  (cytosol)
   Genes: WP_056842983.1 or WP_056844839.1 or WP_056845318.1

38. UDP-N-acetylglucosamine diphosphorylase, EC 2.7.7.23
   N-Acetyl-D-glucosamine 1-phosphate + H+ + UTP => Diphosphate + UDP-N-acetyl-D-glucosamine  (cytosol)
   Genes: WP_056842983.1 or WP_056844839.1 or WP_056845318.1

39. UDP-N-acetylglucosamine 1-carboxyvinyltransferase, EC 2.5.1.7
   Phosphoenolpyruvate + UDP-N-acetyl-D-glucosamine => Phosphate + UDP-N-acetyl-3-O-(1-carboxyvinyl)-D-glucosamine  (cytosol)
   Genes: WP_043186747.1

40. UDP-N-acetylenolpyruvoylglucosamine reductase, EC 1.3.1.98
   H+ + Nicotinamide adenine dinucleotide phosphate - reduced + UDP-N-acetyl-3-O-(1-carboxyvinyl)-D-glucosamine => Nicotinamide adenine dinucleotide phosphate + UDP-N-acetylmuramate  (cytosol)
   Genes: WP_049862483.1 or WP_056843365.1

41. UDP-N-acetylmuramoyl-L-alanine synthetase, EC 6.3.2.8
   L-Alanine + ATP + UDP-N-acetylmuramate => ADP + H+ + Phosphate + UDP-N-acetylmuramoyl-L-alanine  (cytosol)
   Genes: WP_049860622.1 or WP_049860827.1

42. UDP-N-acetylmuramoyl-L-alanyl-D-glutamate synthetase, EC 6.3.2.9
   ATP + D-Glutamate + UDP-N-acetylmuramoyl-L-alanine => ADP + H+ + Phosphate + UDP-N-acetylmuramoyl-L-alanyl-D-glutamate  (cytosol)
   Genes: WP_056845053.1

43. UDP-N-acetylmuramoyl-L-alanyl-D-glutamyl-meso-2,6-diaminopimelate synthetase, EC 6.3.2.13
   Meso-2,6-Diaminoheptanedioate + ATP + UDP-N-acetylmuramoyl-L-alanyl-D-glutamate => ADP + H+ + Phosphate + UDP-N-acetylmuramoyl-L-alanyl-D-gamma-glutamyl-meso-2,6-diaminopimelate  (cytosol)
   Genes: WP_056845051.1

44. UTP-glucose-1-phosphate uridylyltransferase (irreversible), EC 2.7.7.64, 2.7.7.9
   D-Glucose 1-phosphate + H+ + UTP => Diphosphate + UDPglucose  (cytosol)
   Genes: WP_049859454.1

45. Glutamine-fructose-6-phosphate transaminase, EC 2.6.1.16
   D-Fructose 6-phosphate + L-Glutamine => D-Glucosamine 6-phosphate + L-Glutamate  (cytosol)
   Genes: WP_056844838.1

46. Phosphoglucosamine mutase, EC 5.4.2.10
   D-Glucosamine 1-phosphate <=> D-Glucosamine 6-phosphate  (cytosol)
   Genes: WP_049858668.1 or WP_236707125.1

47. Glutamate racemase, EC 5.1.1.3
   D-Glutamate <=> L-Glutamate  (cytosol)
   Genes: WP_049861190.1

48. Myo-inositol 1-phosphatase, EC 3.1.3.25
   H2O + 1D-myo-Inositol 1-phosphate => Myo-Inositol + Phosphate  (cytosol)
   Genes: WP_049861891.1

49. Undecaprenyl-diphosphatase
   H2O + Undecaprenyl diphosphate => H+ + Phosphate + Undecaprenyl phosphate  (cytosol)
   Genes: WP_056843411.1

50. GDP-mannose phyrophosphatase, EC 3.6.1.-, 3.6.1.21
   GDP-D-mannose + H2O => GMP + 2 H+ + D-Mannose 1-phosphate  (cytosol)

51. Mannose-1-phosphate guanylyltransferase (GDP), EC 2.7.7.22
   GDP + H+ + D-Mannose 1-phosphate => GDP-D-mannose + Phosphate  (cytosol)
   Genes: WP_049860349.1 or WP_056842874.1 or WP_056845318.1

Genes: WP_043185101.1, WP_049861013.1, WP_049862239.1, WP_056845054.1, WP_043185915.1, WP_056842795.1, WP_056842796.1, WP_056844326.1, WP_056845081.1, WP_049860899.1, WP_056843619.1, WP_049860411.1, WP_056842286.1, WP_056842284.1, WP_056842665.1, WP_056843306.1, WP_056843307.1, WP_056842983.1, WP_056844839.1, WP_056845318.1, WP_049859454.1, WP_056844838.1, WP_049861190.1, WP_049860349.1, WP_056842874.1, WP_049861891.1, WP_043186836.1, WP_049858668.1, WP_236707125.1, WP_056845051.1, WP_043186747.1, WP_049860621.1, WP_056845053.1, WP_049860622.1, WP_049860827.1, WP_049862483.1, WP_056843365.1, WP_056843411.1, WP_056845052.1

Subsystem: Cell Envelope Biosynthesis